fatty acid biosynthesis initiation I in Bilophila wadsworthia ATCC 49260
Subsystem of Generated by homology with MetaCyc database (JunGeng/Microbiota-D3), a genome-scale metabolic model of Bilophila wadsworthia ATCC 49260. It holds 3 reactions and 3 genes.

1. acetyl-CoA carboxyltransferase;acetyl-CoA carboxylase;acetyl-CoA carboxytransferase;acetyl/propionyl-coa carboxylase alpha chain;Biotin carboxylase;acetyl CoA carboxytransferase (RXN0-5055), EC 2.1.3.15
   acetyl-CoA + a [BCCP dimer]-N6-carboxybiotinyl-L-lysine => malonyl-CoA + a [BCCP dimer]-N6-biotinyl-L-lysine  (system)
   Genes: WCP94_RS13755 [WP_029434950.1]

2. malonyl CoA-acyl carrier protein transacylase;[acyl-carrier-protein] S-malonyltransferase;[acp] S-malonyltransferase;malonyl-CoA:ACP transacylase;[acyl-carrier protein] S-malonyltransferase;malonyl CoA-acyl carrier protein transacylase, mitochondrial;malonyl-CoA:[acyl-carrier protein] S-malonyltransferase (MALONYL-COA-ACP-TRANSACYL-RXN), EC 2.3.1.86, 2.3.1.85, 2.3.1.39
   Acyl carrier protein + malonyl-CoA => CoA + Malonyl-acyl-carrierprotein-  (system)
   Genes: WP_029436526.1
   KEGG R01626

3. acetoacyl-[acp] synthase;beta-ketoacyl-ACP synthase;beta-ketoacyl-[acp] synthase;beta-ketoacyl-[acyl-carrier-protein] synthase (2.3.1.180-RXN), EC 2.3.1.180
   acetyl-CoA + Malonyl-acyl-carrierprotein- + H+ => Acetoacetyl-ACP + CO2 + CoA  (system)
   Genes: WP_029436272.1
   Rhea 12083